AGORA2 Salmonella enterica subsp enterica serovar Mississippi str 2010K 1406: ROS detoxification
Organism: Salmonella enterica subsp enterica serovar Mississippi str 2010K 1406
3 reactions and 9 genes.

- 2 H+ + 2 superoxide → Hydrogen peroxide + O2 in the cytosol. Superoxide Dismutase (EC 1.15.1.1), encoded by B389_RS0114735 or (WP_000007299.1 or B389_RS0116930) or B389_RS0116885 or WP_000122632.1.
- Hydrogen peroxide + Reduced thioredoxin → 2 H2O + Oxidized thioredoxin in the cytosol. hydrogen peroxide reductase (thioredoxin) (EC 1.11.1.7), encoded by B389_RS0115530.
- 2 Hydrogen peroxide → 2 H2O + O2 in the cytosol. Hydrogen-Peroxide:Hydrogen-Peroxide Oxidoreductase Ec:1.11.1.6, encoded by (B389_RS0101075 or B389_RS0118180 or WP_000019090.1) or (WP_000019090.1 or B389_RS0118180 or B389_RS0101075).